One subsystem of Generated from BioCyc Pathway/Genome Database (djinnome/ypes214092cyc), a genome-scale metabolic model of an organism or community that the file does not name: 4 reactions and 4 genes.

reaction | equation | compartment | EC | gene rule | PMID
1.1.1.8-RXN | dihydroxyacetone phosphate + NADH + H+ → sn-glycerol 3-phosphate + NAD+ | CCO-CYTOSOL | 1.1.1.8 | YPO0068 | -
RXNQT-4385 | sn-glycerol 3-phosphate + oleoyl-CoA → 1-oleyl-2-lyso-phosphatidate + CoA | CCO-CYTOSOL | 2.3.1.15 | (YPO0312) or (YPO1596) or (YPO0647) | -
RXN-15044 | dihydroxyacetone phosphate + oleoyl-CoA → 1-oleoyl-2-lyso-glycerone phosphate + CoA | CCO-CYTOSOL | 2.3.1.42 | - | -
RXN-15046 | 1-oleoyl-2-lyso-glycerone phosphate + NADPH + H+ → 1-oleyl-2-lyso-phosphatidate + NADP+ | CCO-CYTOSOL | 1.1.1.101 | - | -

Genes: YPO0068, YPO0312, YPO1596, YPO0647

Subsystem: phosphatidate biosynthesis (yeast)